ecMouseGEM (ecModels, model): Fatty acid activation (cytosolic) (part 4 of 5)
Organism: an organism that the file does not name
1270 reactions and 16 genes.

784. (No3) (MA-R00341No3)
   4.6296e-05 prot_P41216 + pmet_MA-R00341 → ATP + cerotic acid + CoA  (cytosol)
   Genes: Acsl1

785. (No4) (MA-R00341No4)
   4.6296e-05 prot_Q9CZW4 + pmet_MA-R00341 → ATP + cerotic acid + CoA  (cytosol)
   Genes: Acsl3

786. (No5) (MA-R00341No5)
   4.6296e-05 prot_Q9QUJ7 + pmet_MA-R00341 → ATP + cerotic acid + CoA  (cytosol)
   Genes: Acsl4

787. (No6) (MA-R00341No6)
   4.6296e-05 prot_Q8JZR0 + pmet_MA-R00341 → ATP + cerotic acid + CoA  (cytosol)
   Genes: Acsl5

788. (No7) (MA-R00341No7)
   4.6296e-05 prot_Q91WC3 + pmet_MA-R00341 → ATP + cerotic acid + CoA  (cytosol)
   Genes: Acsl6

789. (No8) (MA-R00341No8)
   4.6296e-05 prot_Q5F2C3 + pmet_MA-R00341 → ATP + cerotic acid + CoA  (cytosol)
   Genes: Meikin

790. (No9) (MA-R00341No9)
   4.6296e-05 prot_O35488 + pmet_MA-R00341 → ATP + cerotic acid + CoA  (cytosol)
   Genes: Slc27a2

791. (arm) (arm_MA-R00345)
   AMP + hexacosenoyl-CoA + PPi → pmet_MA-R00345  (cytosol)
   Genes: Acsbg1 or Acsbg2 or Acsl1 or Acsl3 or Acsl4 or Acsl5 or Acsl6 or Meikin or Slc27a2

792. (No1) (MA-R00345No1)
   4.6296e-05 prot_Q99PU5 + pmet_MA-R00345 → ATP + CoA + ximenic acid  (cytosol)
   Genes: Acsbg1

793. (reversible) (arm) (arm_MA-R00345_REV)
   ATP + CoA + ximenic acid → pmet_MA-R00345_REV  (cytosol)
   Genes: Acsbg1 or Acsbg2 or Acsl1 or Acsl3 or Acsl4 or Acsl5 or Acsl6 or Meikin or Slc27a2

794. (reversible) (No1) (MA-R00345_REVNo1)
   4.6296e-05 prot_Q99PU5 + pmet_MA-R00345_REV → AMP + hexacosenoyl-CoA + PPi  (cytosol)
   Genes: Acsbg1

795. (reversible) (No2) (MA-R00345_REVNo2)
   4.6296e-05 prot_Q2XU92 + pmet_MA-R00345_REV → AMP + hexacosenoyl-CoA + PPi  (cytosol)
   Genes: Acsbg2

796. (reversible) (No3) (MA-R00345_REVNo3)
   4.6296e-05 prot_P41216 + pmet_MA-R00345_REV → AMP + hexacosenoyl-CoA + PPi  (cytosol)
   Genes: Acsl1

797. (reversible) (No4) (MA-R00345_REVNo4)
   4.6296e-05 prot_Q9CZW4 + pmet_MA-R00345_REV → AMP + hexacosenoyl-CoA + PPi  (cytosol)
   Genes: Acsl3

798. (reversible) (No5) (MA-R00345_REVNo5)
   4.6296e-05 prot_Q9QUJ7 + pmet_MA-R00345_REV → AMP + hexacosenoyl-CoA + PPi  (cytosol)
   Genes: Acsl4

799. (reversible) (No6) (MA-R00345_REVNo6)
   4.6296e-05 prot_Q8JZR0 + pmet_MA-R00345_REV → AMP + hexacosenoyl-CoA + PPi  (cytosol)
   Genes: Acsl5

800. (reversible) (No7) (MA-R00345_REVNo7)
   4.6296e-05 prot_Q91WC3 + pmet_MA-R00345_REV → AMP + hexacosenoyl-CoA + PPi  (cytosol)
   Genes: Acsl6

801. (reversible) (No8) (MA-R00345_REVNo8)
   4.6296e-05 prot_Q5F2C3 + pmet_MA-R00345_REV → AMP + hexacosenoyl-CoA + PPi  (cytosol)
   Genes: Meikin

802. (reversible) (No9) (MA-R00345_REVNo9)
   4.6296e-05 prot_O35488 + pmet_MA-R00345_REV → AMP + hexacosenoyl-CoA + PPi  (cytosol)
   Genes: Slc27a2

803. (No2) (MA-R00345No2)
   4.6296e-05 prot_Q2XU92 + pmet_MA-R00345 → ATP + CoA + ximenic acid  (cytosol)
   Genes: Acsbg2

804. (No3) (MA-R00345No3)
   4.6296e-05 prot_P41216 + pmet_MA-R00345 → ATP + CoA + ximenic acid  (cytosol)
   Genes: Acsl1

805. (No4) (MA-R00345No4)
   4.6296e-05 prot_Q9CZW4 + pmet_MA-R00345 → ATP + CoA + ximenic acid  (cytosol)
   Genes: Acsl3

806. (No5) (MA-R00345No5)
   4.6296e-05 prot_Q9QUJ7 + pmet_MA-R00345 → ATP + CoA + ximenic acid  (cytosol)
   Genes: Acsl4

807. (No6) (MA-R00345No6)
   4.6296e-05 prot_Q8JZR0 + pmet_MA-R00345 → ATP + CoA + ximenic acid  (cytosol)
   Genes: Acsl5

808. (No7) (MA-R00345No7)
   4.6296e-05 prot_Q91WC3 + pmet_MA-R00345 → ATP + CoA + ximenic acid  (cytosol)
   Genes: Acsl6

809. (No8) (MA-R00345No8)
   4.6296e-05 prot_Q5F2C3 + pmet_MA-R00345 → ATP + CoA + ximenic acid  (cytosol)
   Genes: Meikin

810. (No9) (MA-R00345No9)
   4.6296e-05 prot_O35488 + pmet_MA-R00345 → ATP + CoA + ximenic acid  (cytosol)
   Genes: Slc27a2

811. (arm) (arm_MA-R00349)
   AMP + linolenoyl-CoA + PPi → pmet_MA-R00349  (cytosol)
   Genes: Acsbg1 or Acsbg2 or Acsl1 or Acsl3 or Acsl4 or Acsl5 or Acsl6 or Meikin or Slc27a2

812. (No1) (MA-R00349No1)
   4.6296e-05 prot_Q99PU5 + pmet_MA-R00349 → ATP + CoA + linolenate  (cytosol)
   Genes: Acsbg1

813. (reversible) (arm) (arm_MA-R00349_REV)
   ATP + CoA + linolenate → pmet_MA-R00349_REV  (cytosol)
   Genes: Acsbg1 or Acsbg2 or Acsl1 or Acsl3 or Acsl4 or Acsl5 or Acsl6 or Meikin or Slc27a2

814. (reversible) (No1) (MA-R00349_REVNo1)
   4.6296e-05 prot_Q99PU5 + pmet_MA-R00349_REV → AMP + linolenoyl-CoA + PPi  (cytosol)
   Genes: Acsbg1

815. (reversible) (No2) (MA-R00349_REVNo2)
   4.6296e-05 prot_Q2XU92 + pmet_MA-R00349_REV → AMP + linolenoyl-CoA + PPi  (cytosol)
   Genes: Acsbg2

816. (reversible) (No3) (MA-R00349_REVNo3)
   4.6296e-05 prot_P41216 + pmet_MA-R00349_REV → AMP + linolenoyl-CoA + PPi  (cytosol)
   Genes: Acsl1

817. (reversible) (No4) (MA-R00349_REVNo4)
   4.6296e-05 prot_Q9CZW4 + pmet_MA-R00349_REV → AMP + linolenoyl-CoA + PPi  (cytosol)
   Genes: Acsl3

818. (reversible) (No5) (MA-R00349_REVNo5)
   4.6296e-05 prot_Q9QUJ7 + pmet_MA-R00349_REV → AMP + linolenoyl-CoA + PPi  (cytosol)
   Genes: Acsl4

819. (reversible) (No6) (MA-R00349_REVNo6)
   4.6296e-05 prot_Q8JZR0 + pmet_MA-R00349_REV → AMP + linolenoyl-CoA + PPi  (cytosol)
   Genes: Acsl5

820. (reversible) (No7) (MA-R00349_REVNo7)
   4.6296e-05 prot_Q91WC3 + pmet_MA-R00349_REV → AMP + linolenoyl-CoA + PPi  (cytosol)
   Genes: Acsl6

821. (reversible) (No8) (MA-R00349_REVNo8)
   4.6296e-05 prot_Q5F2C3 + pmet_MA-R00349_REV → AMP + linolenoyl-CoA + PPi  (cytosol)
   Genes: Meikin

822. (reversible) (No9) (MA-R00349_REVNo9)
   4.6296e-05 prot_O35488 + pmet_MA-R00349_REV → AMP + linolenoyl-CoA + PPi  (cytosol)
   Genes: Slc27a2

823. (No2) (MA-R00349No2)
   4.6296e-05 prot_Q2XU92 + pmet_MA-R00349 → ATP + CoA + linolenate  (cytosol)
   Genes: Acsbg2

824. (No3) (MA-R00349No3)
   4.6296e-05 prot_P41216 + pmet_MA-R00349 → ATP + CoA + linolenate  (cytosol)
   Genes: Acsl1

825. (No4) (MA-R00349No4)
   4.6296e-05 prot_Q9CZW4 + pmet_MA-R00349 → ATP + CoA + linolenate  (cytosol)
   Genes: Acsl3

826. (No5) (MA-R00349No5)
   4.6296e-05 prot_Q9QUJ7 + pmet_MA-R00349 → ATP + CoA + linolenate  (cytosol)
   Genes: Acsl4

827. (No6) (MA-R00349No6)
   4.6296e-05 prot_Q8JZR0 + pmet_MA-R00349 → ATP + CoA + linolenate  (cytosol)
   Genes: Acsl5

828. (No7) (MA-R00349No7)
   4.6296e-05 prot_Q91WC3 + pmet_MA-R00349 → ATP + CoA + linolenate  (cytosol)
   Genes: Acsl6

829. (No8) (MA-R00349No8)
   4.6296e-05 prot_Q5F2C3 + pmet_MA-R00349 → ATP + CoA + linolenate  (cytosol)
   Genes: Meikin

830. (No9) (MA-R00349No9)
   4.6296e-05 prot_O35488 + pmet_MA-R00349 → ATP + CoA + linolenate  (cytosol)
   Genes: Slc27a2

831. (arm) (arm_MA-R00353)
   (6Z,9Z,12Z,15Z)-octadecatetraenoyl-CoA + AMP + PPi → pmet_MA-R00353  (cytosol)
   Genes: Acsbg1 or Acsbg2 or Acsl1 or Acsl3 or Acsl4 or Acsl5 or Acsl6 or Meikin or Slc27a2

832. (No1) (MA-R00353No1)
   4.6296e-05 prot_Q99PU5 + pmet_MA-R00353 → ATP + CoA + stearidonic acid  (cytosol)
   Genes: Acsbg1

833. (reversible) (arm) (arm_MA-R00353_REV)
   ATP + CoA + stearidonic acid → pmet_MA-R00353_REV  (cytosol)
   Genes: Acsbg1 or Acsbg2 or Acsl1 or Acsl3 or Acsl4 or Acsl5 or Acsl6 or Meikin or Slc27a2

834. (reversible) (No1) (MA-R00353_REVNo1)
   4.6296e-05 prot_Q99PU5 + pmet_MA-R00353_REV → (6Z,9Z,12Z,15Z)-octadecatetraenoyl-CoA + AMP + PPi  (cytosol)
   Genes: Acsbg1

835. (reversible) (No2) (MA-R00353_REVNo2)
   4.6296e-05 prot_Q2XU92 + pmet_MA-R00353_REV → (6Z,9Z,12Z,15Z)-octadecatetraenoyl-CoA + AMP + PPi  (cytosol)
   Genes: Acsbg2

836. (reversible) (No3) (MA-R00353_REVNo3)
   4.6296e-05 prot_P41216 + pmet_MA-R00353_REV → (6Z,9Z,12Z,15Z)-octadecatetraenoyl-CoA + AMP + PPi  (cytosol)
   Genes: Acsl1

837. (reversible) (No4) (MA-R00353_REVNo4)
   4.6296e-05 prot_Q9CZW4 + pmet_MA-R00353_REV → (6Z,9Z,12Z,15Z)-octadecatetraenoyl-CoA + AMP + PPi  (cytosol)
   Genes: Acsl3

838. (reversible) (No5) (MA-R00353_REVNo5)
   4.6296e-05 prot_Q9QUJ7 + pmet_MA-R00353_REV → (6Z,9Z,12Z,15Z)-octadecatetraenoyl-CoA + AMP + PPi  (cytosol)
   Genes: Acsl4

839. (reversible) (No6) (MA-R00353_REVNo6)
   4.6296e-05 prot_Q8JZR0 + pmet_MA-R00353_REV → (6Z,9Z,12Z,15Z)-octadecatetraenoyl-CoA + AMP + PPi  (cytosol)
   Genes: Acsl5

840. (reversible) (No7) (MA-R00353_REVNo7)
   4.6296e-05 prot_Q91WC3 + pmet_MA-R00353_REV → (6Z,9Z,12Z,15Z)-octadecatetraenoyl-CoA + AMP + PPi  (cytosol)
   Genes: Acsl6

841. (reversible) (No8) (MA-R00353_REVNo8)
   4.6296e-05 prot_Q5F2C3 + pmet_MA-R00353_REV → (6Z,9Z,12Z,15Z)-octadecatetraenoyl-CoA + AMP + PPi  (cytosol)
   Genes: Meikin

842. (reversible) (No9) (MA-R00353_REVNo9)
   4.6296e-05 prot_O35488 + pmet_MA-R00353_REV → (6Z,9Z,12Z,15Z)-octadecatetraenoyl-CoA + AMP + PPi  (cytosol)
   Genes: Slc27a2

843. (No2) (MA-R00353No2)
   4.6296e-05 prot_Q2XU92 + pmet_MA-R00353 → ATP + CoA + stearidonic acid  (cytosol)
   Genes: Acsbg2

844. (No3) (MA-R00353No3)
   4.6296e-05 prot_P41216 + pmet_MA-R00353 → ATP + CoA + stearidonic acid  (cytosol)
   Genes: Acsl1

845. (No4) (MA-R00353No4)
   4.6296e-05 prot_Q9CZW4 + pmet_MA-R00353 → ATP + CoA + stearidonic acid  (cytosol)
   Genes: Acsl3

846. (No5) (MA-R00353No5)
   4.6296e-05 prot_Q9QUJ7 + pmet_MA-R00353 → ATP + CoA + stearidonic acid  (cytosol)
   Genes: Acsl4

847. (No6) (MA-R00353No6)
   4.6296e-05 prot_Q8JZR0 + pmet_MA-R00353 → ATP + CoA + stearidonic acid  (cytosol)
   Genes: Acsl5

848. (No7) (MA-R00353No7)
   4.6296e-05 prot_Q91WC3 + pmet_MA-R00353 → ATP + CoA + stearidonic acid  (cytosol)
   Genes: Acsl6

849. (No8) (MA-R00353No8)
   4.6296e-05 prot_Q5F2C3 + pmet_MA-R00353 → ATP + CoA + stearidonic acid  (cytosol)
   Genes: Meikin

850. (No9) (MA-R00353No9)
   4.6296e-05 prot_O35488 + pmet_MA-R00353 → ATP + CoA + stearidonic acid  (cytosol)
   Genes: Slc27a2

851. (arm) (arm_MA-R00357)
   (8Z,11Z,14Z,17Z)-eicosatetraenoyl-CoA + AMP + PPi → pmet_MA-R00357  (cytosol)
   Genes: Acsbg1 or Acsbg2 or Acsl1 or Acsl3 or Acsl4 or Acsl5 or Acsl6 or Meikin or Slc27a2

852. (No1) (MA-R00357No1)
   4.6296e-05 prot_Q99PU5 + pmet_MA-R00357 → ATP + CoA + omega-3-arachidonic acid  (cytosol)
   Genes: Acsbg1

853. (reversible) (arm) (arm_MA-R00357_REV)
   ATP + CoA + omega-3-arachidonic acid → pmet_MA-R00357_REV  (cytosol)
   Genes: Acsbg1 or Acsbg2 or Acsl1 or Acsl3 or Acsl4 or Acsl5 or Acsl6 or Meikin or Slc27a2

854. (reversible) (No1) (MA-R00357_REVNo1)
   4.6296e-05 prot_Q99PU5 + pmet_MA-R00357_REV → (8Z,11Z,14Z,17Z)-eicosatetraenoyl-CoA + AMP + PPi  (cytosol)
   Genes: Acsbg1

855. (reversible) (No2) (MA-R00357_REVNo2)
   4.6296e-05 prot_Q2XU92 + pmet_MA-R00357_REV → (8Z,11Z,14Z,17Z)-eicosatetraenoyl-CoA + AMP + PPi  (cytosol)
   Genes: Acsbg2

856. (reversible) (No3) (MA-R00357_REVNo3)
   4.6296e-05 prot_P41216 + pmet_MA-R00357_REV → (8Z,11Z,14Z,17Z)-eicosatetraenoyl-CoA + AMP + PPi  (cytosol)
   Genes: Acsl1

857. (reversible) (No4) (MA-R00357_REVNo4)
   4.6296e-05 prot_Q9CZW4 + pmet_MA-R00357_REV → (8Z,11Z,14Z,17Z)-eicosatetraenoyl-CoA + AMP + PPi  (cytosol)
   Genes: Acsl3

858. (reversible) (No5) (MA-R00357_REVNo5)
   4.6296e-05 prot_Q9QUJ7 + pmet_MA-R00357_REV → (8Z,11Z,14Z,17Z)-eicosatetraenoyl-CoA + AMP + PPi  (cytosol)
   Genes: Acsl4

859. (reversible) (No6) (MA-R00357_REVNo6)
   4.6296e-05 prot_Q8JZR0 + pmet_MA-R00357_REV → (8Z,11Z,14Z,17Z)-eicosatetraenoyl-CoA + AMP + PPi  (cytosol)
   Genes: Acsl5

860. (reversible) (No7) (MA-R00357_REVNo7)
   4.6296e-05 prot_Q91WC3 + pmet_MA-R00357_REV → (8Z,11Z,14Z,17Z)-eicosatetraenoyl-CoA + AMP + PPi  (cytosol)
   Genes: Acsl6

861. (reversible) (No8) (MA-R00357_REVNo8)
   4.6296e-05 prot_Q5F2C3 + pmet_MA-R00357_REV → (8Z,11Z,14Z,17Z)-eicosatetraenoyl-CoA + AMP + PPi  (cytosol)
   Genes: Meikin

862. (reversible) (No9) (MA-R00357_REVNo9)
   4.6296e-05 prot_O35488 + pmet_MA-R00357_REV → (8Z,11Z,14Z,17Z)-eicosatetraenoyl-CoA + AMP + PPi  (cytosol)
   Genes: Slc27a2

863. (No2) (MA-R00357No2)
   4.6296e-05 prot_Q2XU92 + pmet_MA-R00357 → ATP + CoA + omega-3-arachidonic acid  (cytosol)
   Genes: Acsbg2

864. (No3) (MA-R00357No3)
   4.6296e-05 prot_P41216 + pmet_MA-R00357 → ATP + CoA + omega-3-arachidonic acid  (cytosol)
   Genes: Acsl1

865. (No4) (MA-R00357No4)
   4.6296e-05 prot_Q9CZW4 + pmet_MA-R00357 → ATP + CoA + omega-3-arachidonic acid  (cytosol)
   Genes: Acsl3

866. (No5) (MA-R00357No5)
   4.6296e-05 prot_Q9QUJ7 + pmet_MA-R00357 → ATP + CoA + omega-3-arachidonic acid  (cytosol)
   Genes: Acsl4

867. (No6) (MA-R00357No6)
   4.6296e-05 prot_Q8JZR0 + pmet_MA-R00357 → ATP + CoA + omega-3-arachidonic acid  (cytosol)
   Genes: Acsl5

868. (No7) (MA-R00357No7)
   4.6296e-05 prot_Q91WC3 + pmet_MA-R00357 → ATP + CoA + omega-3-arachidonic acid  (cytosol)
   Genes: Acsl6

869. (No8) (MA-R00357No8)
   4.6296e-05 prot_Q5F2C3 + pmet_MA-R00357 → ATP + CoA + omega-3-arachidonic acid  (cytosol)
   Genes: Meikin

870. (No9) (MA-R00357No9)
   4.6296e-05 prot_O35488 + pmet_MA-R00357 → ATP + CoA + omega-3-arachidonic acid  (cytosol)
   Genes: Slc27a2

871. (arm) (arm_MA-R00361)
   (5Z,8Z,11Z,14Z,17Z)-eicosapentaenoyl-CoA + AMP + PPi → pmet_MA-R00361  (cytosol)
   Genes: Acsbg1 or Acsbg2 or Acsl1 or Acsl3 or Acsl4 or Acsl5 or Acsl6 or Meikin or Slc27a2

872. (No1) (MA-R00361No1)
   4.6296e-05 prot_Q99PU5 + pmet_MA-R00361 → ATP + CoA + EPA  (cytosol)
   Genes: Acsbg1

873. (reversible) (arm) (arm_MA-R00361_REV)
   ATP + CoA + EPA → pmet_MA-R00361_REV  (cytosol)
   Genes: Acsbg1 or Acsbg2 or Acsl1 or Acsl3 or Acsl4 or Acsl5 or Acsl6 or Meikin or Slc27a2

874. (reversible) (No1) (MA-R00361_REVNo1)
   4.6296e-05 prot_Q99PU5 + pmet_MA-R00361_REV → (5Z,8Z,11Z,14Z,17Z)-eicosapentaenoyl-CoA + AMP + PPi  (cytosol)
   Genes: Acsbg1

875. (reversible) (No2) (MA-R00361_REVNo2)
   4.6296e-05 prot_Q2XU92 + pmet_MA-R00361_REV → (5Z,8Z,11Z,14Z,17Z)-eicosapentaenoyl-CoA + AMP + PPi  (cytosol)
   Genes: Acsbg2

876. (reversible) (No3) (MA-R00361_REVNo3)
   4.6296e-05 prot_P41216 + pmet_MA-R00361_REV → (5Z,8Z,11Z,14Z,17Z)-eicosapentaenoyl-CoA + AMP + PPi  (cytosol)
   Genes: Acsl1

877. (reversible) (No4) (MA-R00361_REVNo4)
   4.6296e-05 prot_Q9CZW4 + pmet_MA-R00361_REV → (5Z,8Z,11Z,14Z,17Z)-eicosapentaenoyl-CoA + AMP + PPi  (cytosol)
   Genes: Acsl3

878. (reversible) (No5) (MA-R00361_REVNo5)
   4.6296e-05 prot_Q9QUJ7 + pmet_MA-R00361_REV → (5Z,8Z,11Z,14Z,17Z)-eicosapentaenoyl-CoA + AMP + PPi  (cytosol)
   Genes: Acsl4

879. (reversible) (No6) (MA-R00361_REVNo6)
   4.6296e-05 prot_Q8JZR0 + pmet_MA-R00361_REV → (5Z,8Z,11Z,14Z,17Z)-eicosapentaenoyl-CoA + AMP + PPi  (cytosol)
   Genes: Acsl5

880. (reversible) (No7) (MA-R00361_REVNo7)
   4.6296e-05 prot_Q91WC3 + pmet_MA-R00361_REV → (5Z,8Z,11Z,14Z,17Z)-eicosapentaenoyl-CoA + AMP + PPi  (cytosol)
   Genes: Acsl6

881. (reversible) (No8) (MA-R00361_REVNo8)
   4.6296e-05 prot_Q5F2C3 + pmet_MA-R00361_REV → (5Z,8Z,11Z,14Z,17Z)-eicosapentaenoyl-CoA + AMP + PPi  (cytosol)
   Genes: Meikin

882. (reversible) (No9) (MA-R00361_REVNo9)
   4.6296e-05 prot_O35488 + pmet_MA-R00361_REV → (5Z,8Z,11Z,14Z,17Z)-eicosapentaenoyl-CoA + AMP + PPi  (cytosol)
   Genes: Slc27a2

883. (No2) (MA-R00361No2)
   4.6296e-05 prot_Q2XU92 + pmet_MA-R00361 → ATP + CoA + EPA  (cytosol)
   Genes: Acsbg2

884. (No3) (MA-R00361No3)
   4.6296e-05 prot_P41216 + pmet_MA-R00361 → ATP + CoA + EPA  (cytosol)
   Genes: Acsl1

885. (No4) (MA-R00361No4)
   4.6296e-05 prot_Q9CZW4 + pmet_MA-R00361 → ATP + CoA + EPA  (cytosol)
   Genes: Acsl3

886. (No5) (MA-R00361No5)
   4.6296e-05 prot_Q9QUJ7 + pmet_MA-R00361 → ATP + CoA + EPA  (cytosol)
   Genes: Acsl4

887. (No6) (MA-R00361No6)
   4.6296e-05 prot_Q8JZR0 + pmet_MA-R00361 → ATP + CoA + EPA  (cytosol)
   Genes: Acsl5

888. (No7) (MA-R00361No7)
   4.6296e-05 prot_Q91WC3 + pmet_MA-R00361 → ATP + CoA + EPA  (cytosol)
   Genes: Acsl6

889. (No8) (MA-R00361No8)
   4.6296e-05 prot_Q5F2C3 + pmet_MA-R00361 → ATP + CoA + EPA  (cytosol)
   Genes: Meikin

890. (No9) (MA-R00361No9)
   4.6296e-05 prot_O35488 + pmet_MA-R00361 → ATP + CoA + EPA  (cytosol)
   Genes: Slc27a2

891. (arm) (arm_MA-R00365)
   (7Z,10Z,13Z,16Z,19Z)-docosapentaenoyl-CoA + AMP + PPi → pmet_MA-R00365  (cytosol)
   Genes: Acsbg1 or Acsbg2 or Acsl1 or Acsl3 or Acsl4 or Acsl5 or Acsl6 or Meikin or Slc27a2

892. (No1) (MA-R00365No1)
   4.6296e-05 prot_Q99PU5 + pmet_MA-R00365 → ATP + CoA + DPA  (cytosol)
   Genes: Acsbg1

893. (reversible) (arm) (arm_MA-R00365_REV)
   ATP + CoA + DPA → pmet_MA-R00365_REV  (cytosol)
   Genes: Acsbg1 or Acsbg2 or Acsl1 or Acsl3 or Acsl4 or Acsl5 or Acsl6 or Meikin or Slc27a2

894. (reversible) (No1) (MA-R00365_REVNo1)
   4.6296e-05 prot_Q99PU5 + pmet_MA-R00365_REV → (7Z,10Z,13Z,16Z,19Z)-docosapentaenoyl-CoA + AMP + PPi  (cytosol)
   Genes: Acsbg1

895. (reversible) (No2) (MA-R00365_REVNo2)
   4.6296e-05 prot_Q2XU92 + pmet_MA-R00365_REV → (7Z,10Z,13Z,16Z,19Z)-docosapentaenoyl-CoA + AMP + PPi  (cytosol)
   Genes: Acsbg2

896. (reversible) (No3) (MA-R00365_REVNo3)
   4.6296e-05 prot_P41216 + pmet_MA-R00365_REV → (7Z,10Z,13Z,16Z,19Z)-docosapentaenoyl-CoA + AMP + PPi  (cytosol)
   Genes: Acsl1

897. (reversible) (No4) (MA-R00365_REVNo4)
   4.6296e-05 prot_Q9CZW4 + pmet_MA-R00365_REV → (7Z,10Z,13Z,16Z,19Z)-docosapentaenoyl-CoA + AMP + PPi  (cytosol)
   Genes: Acsl3

898. (reversible) (No5) (MA-R00365_REVNo5)
   4.6296e-05 prot_Q9QUJ7 + pmet_MA-R00365_REV → (7Z,10Z,13Z,16Z,19Z)-docosapentaenoyl-CoA + AMP + PPi  (cytosol)
   Genes: Acsl4

899. (reversible) (No6) (MA-R00365_REVNo6)
   4.6296e-05 prot_Q8JZR0 + pmet_MA-R00365_REV → (7Z,10Z,13Z,16Z,19Z)-docosapentaenoyl-CoA + AMP + PPi  (cytosol)
   Genes: Acsl5

900. (reversible) (No7) (MA-R00365_REVNo7)
   4.6296e-05 prot_Q91WC3 + pmet_MA-R00365_REV → (7Z,10Z,13Z,16Z,19Z)-docosapentaenoyl-CoA + AMP + PPi  (cytosol)
   Genes: Acsl6

901. (reversible) (No8) (MA-R00365_REVNo8)
   4.6296e-05 prot_Q5F2C3 + pmet_MA-R00365_REV → (7Z,10Z,13Z,16Z,19Z)-docosapentaenoyl-CoA + AMP + PPi  (cytosol)
   Genes: Meikin

902. (reversible) (No9) (MA-R00365_REVNo9)
   4.6296e-05 prot_O35488 + pmet_MA-R00365_REV → (7Z,10Z,13Z,16Z,19Z)-docosapentaenoyl-CoA + AMP + PPi  (cytosol)
   Genes: Slc27a2

903. (No2) (MA-R00365No2)
   4.6296e-05 prot_Q2XU92 + pmet_MA-R00365 → ATP + CoA + DPA  (cytosol)
   Genes: Acsbg2

904. (No3) (MA-R00365No3)
   4.6296e-05 prot_P41216 + pmet_MA-R00365 → ATP + CoA + DPA  (cytosol)
   Genes: Acsl1

905. (No4) (MA-R00365No4)
   4.6296e-05 prot_Q9CZW4 + pmet_MA-R00365 → ATP + CoA + DPA  (cytosol)
   Genes: Acsl3

906. (No5) (MA-R00365No5)
   4.6296e-05 prot_Q9QUJ7 + pmet_MA-R00365 → ATP + CoA + DPA  (cytosol)
   Genes: Acsl4

907. (No6) (MA-R00365No6)
   4.6296e-05 prot_Q8JZR0 + pmet_MA-R00365 → ATP + CoA + DPA  (cytosol)
   Genes: Acsl5

908. (No7) (MA-R00365No7)
   4.6296e-05 prot_Q91WC3 + pmet_MA-R00365 → ATP + CoA + DPA  (cytosol)
   Genes: Acsl6

909. (No8) (MA-R00365No8)
   4.6296e-05 prot_Q5F2C3 + pmet_MA-R00365 → ATP + CoA + DPA  (cytosol)
   Genes: Meikin

910. (No9) (MA-R00365No9)
   4.6296e-05 prot_O35488 + pmet_MA-R00365 → ATP + CoA + DPA  (cytosol)
   Genes: Slc27a2

911. (arm) (arm_MA-R00369)
   (9Z,12Z,15Z,18Z,21Z)-TPA + ATP + CoA → pmet_MA-R00369  (cytosol)
   Genes: Acsbg1 or Acsbg2 or Acsl1 or Acsl3 or Acsl4 or Acsl5 or Acsl6 or Meikin or Slc27a2

912. (No1) (MA-R00369No1)
   4.6296e-05 prot_Q99PU5 + pmet_MA-R00369 → (9Z,12Z,15Z,18Z,21Z)-tetracosapentaenoyl-CoA + AMP + PPi  (cytosol)
   Genes: Acsbg1

913. (reversible) (arm) (arm_MA-R00369_REV)
   (9Z,12Z,15Z,18Z,21Z)-tetracosapentaenoyl-CoA + AMP + PPi → pmet_MA-R00369_REV  (cytosol)
   Genes: Acsbg1 or Acsbg2 or Acsl1 or Acsl3 or Acsl4 or Acsl5 or Acsl6 or Meikin or Slc27a2

914. (reversible) (No1) (MA-R00369_REVNo1)
   4.6296e-05 prot_Q99PU5 + pmet_MA-R00369_REV → (9Z,12Z,15Z,18Z,21Z)-TPA + ATP + CoA  (cytosol)
   Genes: Acsbg1

915. (reversible) (No2) (MA-R00369_REVNo2)
   4.6296e-05 prot_Q2XU92 + pmet_MA-R00369_REV → (9Z,12Z,15Z,18Z,21Z)-TPA + ATP + CoA  (cytosol)
   Genes: Acsbg2

916. (reversible) (No3) (MA-R00369_REVNo3)
   4.6296e-05 prot_P41216 + pmet_MA-R00369_REV → (9Z,12Z,15Z,18Z,21Z)-TPA + ATP + CoA  (cytosol)
   Genes: Acsl1

917. (reversible) (No4) (MA-R00369_REVNo4)
   4.6296e-05 prot_Q9CZW4 + pmet_MA-R00369_REV → (9Z,12Z,15Z,18Z,21Z)-TPA + ATP + CoA  (cytosol)
   Genes: Acsl3

918. (reversible) (No5) (MA-R00369_REVNo5)
   4.6296e-05 prot_Q9QUJ7 + pmet_MA-R00369_REV → (9Z,12Z,15Z,18Z,21Z)-TPA + ATP + CoA  (cytosol)
   Genes: Acsl4

919. (reversible) (No6) (MA-R00369_REVNo6)
   4.6296e-05 prot_Q8JZR0 + pmet_MA-R00369_REV → (9Z,12Z,15Z,18Z,21Z)-TPA + ATP + CoA  (cytosol)
   Genes: Acsl5

920. (reversible) (No7) (MA-R00369_REVNo7)
   4.6296e-05 prot_Q91WC3 + pmet_MA-R00369_REV → (9Z,12Z,15Z,18Z,21Z)-TPA + ATP + CoA  (cytosol)
   Genes: Acsl6

921. (reversible) (No8) (MA-R00369_REVNo8)
   4.6296e-05 prot_Q5F2C3 + pmet_MA-R00369_REV → (9Z,12Z,15Z,18Z,21Z)-TPA + ATP + CoA  (cytosol)
   Genes: Meikin

922. (reversible) (No9) (MA-R00369_REVNo9)
   4.6296e-05 prot_O35488 + pmet_MA-R00369_REV → (9Z,12Z,15Z,18Z,21Z)-TPA + ATP + CoA  (cytosol)
   Genes: Slc27a2

923. (No2) (MA-R00369No2)
   4.6296e-05 prot_Q2XU92 + pmet_MA-R00369 → (9Z,12Z,15Z,18Z,21Z)-tetracosapentaenoyl-CoA + AMP + PPi  (cytosol)
   Genes: Acsbg2

924. (No3) (MA-R00369No3)
   4.6296e-05 prot_P41216 + pmet_MA-R00369 → (9Z,12Z,15Z,18Z,21Z)-tetracosapentaenoyl-CoA + AMP + PPi  (cytosol)
   Genes: Acsl1

925. (No4) (MA-R00369No4)
   4.6296e-05 prot_Q9CZW4 + pmet_MA-R00369 → (9Z,12Z,15Z,18Z,21Z)-tetracosapentaenoyl-CoA + AMP + PPi  (cytosol)
   Genes: Acsl3

926. (No5) (MA-R00369No5)
   4.6296e-05 prot_Q9QUJ7 + pmet_MA-R00369 → (9Z,12Z,15Z,18Z,21Z)-tetracosapentaenoyl-CoA + AMP + PPi  (cytosol)
   Genes: Acsl4

927. (No6) (MA-R00369No6)
   4.6296e-05 prot_Q8JZR0 + pmet_MA-R00369 → (9Z,12Z,15Z,18Z,21Z)-tetracosapentaenoyl-CoA + AMP + PPi  (cytosol)
   Genes: Acsl5

928. (No7) (MA-R00369No7)
   4.6296e-05 prot_Q91WC3 + pmet_MA-R00369 → (9Z,12Z,15Z,18Z,21Z)-tetracosapentaenoyl-CoA + AMP + PPi  (cytosol)
   Genes: Acsl6

929. (No8) (MA-R00369No8)
   4.6296e-05 prot_Q5F2C3 + pmet_MA-R00369 → (9Z,12Z,15Z,18Z,21Z)-tetracosapentaenoyl-CoA + AMP + PPi  (cytosol)
   Genes: Meikin

930. (No9) (MA-R00369No9)
   4.6296e-05 prot_O35488 + pmet_MA-R00369 → (9Z,12Z,15Z,18Z,21Z)-tetracosapentaenoyl-CoA + AMP + PPi  (cytosol)
   Genes: Slc27a2

931. (arm) (arm_MA-R00373)
   (6Z,9Z,12Z,15Z,18Z,21Z)-THA + ATP + CoA → pmet_MA-R00373  (cytosol)
   Genes: Acsbg1 or Acsbg2 or Acsl1 or Acsl3 or Acsl4 or Acsl5 or Acsl6 or Meikin or Slc27a2

932. (No1) (MA-R00373No1)
   4.6296e-05 prot_Q99PU5 + pmet_MA-R00373 → (6Z,9Z,12Z,15Z,18Z,21Z)-tetracosahexaenoyl-CoA + AMP + PPi  (cytosol)
   Genes: Acsbg1

933. (reversible) (arm) (arm_MA-R00373_REV)
   (6Z,9Z,12Z,15Z,18Z,21Z)-tetracosahexaenoyl-CoA + AMP + PPi → pmet_MA-R00373_REV  (cytosol)
   Genes: Acsbg1 or Acsbg2 or Acsl1 or Acsl3 or Acsl4 or Acsl5 or Acsl6 or Meikin or Slc27a2

934. (reversible) (No1) (MA-R00373_REVNo1)
   4.6296e-05 prot_Q99PU5 + pmet_MA-R00373_REV → (6Z,9Z,12Z,15Z,18Z,21Z)-THA + ATP + CoA  (cytosol)
   Genes: Acsbg1

935. (reversible) (No2) (MA-R00373_REVNo2)
   4.6296e-05 prot_Q2XU92 + pmet_MA-R00373_REV → (6Z,9Z,12Z,15Z,18Z,21Z)-THA + ATP + CoA  (cytosol)
   Genes: Acsbg2

936. (reversible) (No3) (MA-R00373_REVNo3)
   4.6296e-05 prot_P41216 + pmet_MA-R00373_REV → (6Z,9Z,12Z,15Z,18Z,21Z)-THA + ATP + CoA  (cytosol)
   Genes: Acsl1

937. (reversible) (No4) (MA-R00373_REVNo4)
   4.6296e-05 prot_Q9CZW4 + pmet_MA-R00373_REV → (6Z,9Z,12Z,15Z,18Z,21Z)-THA + ATP + CoA  (cytosol)
   Genes: Acsl3

938. (reversible) (No5) (MA-R00373_REVNo5)
   4.6296e-05 prot_Q9QUJ7 + pmet_MA-R00373_REV → (6Z,9Z,12Z,15Z,18Z,21Z)-THA + ATP + CoA  (cytosol)
   Genes: Acsl4

939. (reversible) (No6) (MA-R00373_REVNo6)
   4.6296e-05 prot_Q8JZR0 + pmet_MA-R00373_REV → (6Z,9Z,12Z,15Z,18Z,21Z)-THA + ATP + CoA  (cytosol)
   Genes: Acsl5

940. (reversible) (No7) (MA-R00373_REVNo7)
   4.6296e-05 prot_Q91WC3 + pmet_MA-R00373_REV → (6Z,9Z,12Z,15Z,18Z,21Z)-THA + ATP + CoA  (cytosol)
   Genes: Acsl6

941. (reversible) (No8) (MA-R00373_REVNo8)
   4.6296e-05 prot_Q5F2C3 + pmet_MA-R00373_REV → (6Z,9Z,12Z,15Z,18Z,21Z)-THA + ATP + CoA  (cytosol)
   Genes: Meikin

942. (reversible) (No9) (MA-R00373_REVNo9)
   4.6296e-05 prot_O35488 + pmet_MA-R00373_REV → (6Z,9Z,12Z,15Z,18Z,21Z)-THA + ATP + CoA  (cytosol)
   Genes: Slc27a2

943. (No2) (MA-R00373No2)
   4.6296e-05 prot_Q2XU92 + pmet_MA-R00373 → (6Z,9Z,12Z,15Z,18Z,21Z)-tetracosahexaenoyl-CoA + AMP + PPi  (cytosol)
   Genes: Acsbg2

944. (No3) (MA-R00373No3)
   4.6296e-05 prot_P41216 + pmet_MA-R00373 → (6Z,9Z,12Z,15Z,18Z,21Z)-tetracosahexaenoyl-CoA + AMP + PPi  (cytosol)
   Genes: Acsl1

945. (No4) (MA-R00373No4)
   4.6296e-05 prot_Q9CZW4 + pmet_MA-R00373 → (6Z,9Z,12Z,15Z,18Z,21Z)-tetracosahexaenoyl-CoA + AMP + PPi  (cytosol)
   Genes: Acsl3

946. (No5) (MA-R00373No5)
   4.6296e-05 prot_Q9QUJ7 + pmet_MA-R00373 → (6Z,9Z,12Z,15Z,18Z,21Z)-tetracosahexaenoyl-CoA + AMP + PPi  (cytosol)
   Genes: Acsl4

947. (No6) (MA-R00373No6)
   4.6296e-05 prot_Q8JZR0 + pmet_MA-R00373 → (6Z,9Z,12Z,15Z,18Z,21Z)-tetracosahexaenoyl-CoA + AMP + PPi  (cytosol)
   Genes: Acsl5

948. (No7) (MA-R00373No7)
   4.6296e-05 prot_Q91WC3 + pmet_MA-R00373 → (6Z,9Z,12Z,15Z,18Z,21Z)-tetracosahexaenoyl-CoA + AMP + PPi  (cytosol)
   Genes: Acsl6

949. (No8) (MA-R00373No8)
   4.6296e-05 prot_Q5F2C3 + pmet_MA-R00373 → (6Z,9Z,12Z,15Z,18Z,21Z)-tetracosahexaenoyl-CoA + AMP + PPi  (cytosol)
   Genes: Meikin

950. (No9) (MA-R00373No9)
   4.6296e-05 prot_O35488 + pmet_MA-R00373 → (6Z,9Z,12Z,15Z,18Z,21Z)-tetracosahexaenoyl-CoA + AMP + PPi  (cytosol)
   Genes: Slc27a2

951. (arm) (arm_MA-R00377)
   (4Z,7Z,10Z,13Z,16Z,19Z)-docosahexaenoyl-CoA + AMP + PPi → pmet_MA-R00377  (cytosol)
   Genes: Acsbg1 or Acsbg2 or Acsl1 or Acsl3 or Acsl4 or Acsl5 or Acsl6 or Meikin or Slc27a2

952. (No1) (MA-R00377No1)
   4.6296e-05 prot_Q99PU5 + pmet_MA-R00377 → ATP + CoA + DHA  (cytosol)
   Genes: Acsbg1

953. (reversible) (arm) (arm_MA-R00377_REV)
   ATP + CoA + DHA → pmet_MA-R00377_REV  (cytosol)
   Genes: Acsbg1 or Acsbg2 or Acsl1 or Acsl3 or Acsl4 or Acsl5 or Acsl6 or Meikin or Slc27a2

954. (reversible) (No1) (MA-R00377_REVNo1)
   4.6296e-05 prot_Q99PU5 + pmet_MA-R00377_REV → (4Z,7Z,10Z,13Z,16Z,19Z)-docosahexaenoyl-CoA + AMP + PPi  (cytosol)
   Genes: Acsbg1

955. (reversible) (No2) (MA-R00377_REVNo2)
   4.6296e-05 prot_Q2XU92 + pmet_MA-R00377_REV → (4Z,7Z,10Z,13Z,16Z,19Z)-docosahexaenoyl-CoA + AMP + PPi  (cytosol)
   Genes: Acsbg2

956. (reversible) (No3) (MA-R00377_REVNo3)
   4.6296e-05 prot_P41216 + pmet_MA-R00377_REV → (4Z,7Z,10Z,13Z,16Z,19Z)-docosahexaenoyl-CoA + AMP + PPi  (cytosol)
   Genes: Acsl1

957. (reversible) (No4) (MA-R00377_REVNo4)
   4.6296e-05 prot_Q9CZW4 + pmet_MA-R00377_REV → (4Z,7Z,10Z,13Z,16Z,19Z)-docosahexaenoyl-CoA + AMP + PPi  (cytosol)
   Genes: Acsl3

958. (reversible) (No5) (MA-R00377_REVNo5)
   4.6296e-05 prot_Q9QUJ7 + pmet_MA-R00377_REV → (4Z,7Z,10Z,13Z,16Z,19Z)-docosahexaenoyl-CoA + AMP + PPi  (cytosol)
   Genes: Acsl4

959. (reversible) (No6) (MA-R00377_REVNo6)
   4.6296e-05 prot_Q8JZR0 + pmet_MA-R00377_REV → (4Z,7Z,10Z,13Z,16Z,19Z)-docosahexaenoyl-CoA + AMP + PPi  (cytosol)
   Genes: Acsl5

960. (reversible) (No7) (MA-R00377_REVNo7)
   4.6296e-05 prot_Q91WC3 + pmet_MA-R00377_REV → (4Z,7Z,10Z,13Z,16Z,19Z)-docosahexaenoyl-CoA + AMP + PPi  (cytosol)
   Genes: Acsl6

961. (reversible) (No8) (MA-R00377_REVNo8)
   4.6296e-05 prot_Q5F2C3 + pmet_MA-R00377_REV → (4Z,7Z,10Z,13Z,16Z,19Z)-docosahexaenoyl-CoA + AMP + PPi  (cytosol)
   Genes: Meikin

962. (reversible) (No9) (MA-R00377_REVNo9)
   4.6296e-05 prot_O35488 + pmet_MA-R00377_REV → (4Z,7Z,10Z,13Z,16Z,19Z)-docosahexaenoyl-CoA + AMP + PPi  (cytosol)
   Genes: Slc27a2

963. (No2) (MA-R00377No2)
   4.6296e-05 prot_Q2XU92 + pmet_MA-R00377 → ATP + CoA + DHA  (cytosol)
   Genes: Acsbg2

964. (No3) (MA-R00377No3)
   4.6296e-05 prot_P41216 + pmet_MA-R00377 → ATP + CoA + DHA  (cytosol)
   Genes: Acsl1

965. (No4) (MA-R00377No4)
   4.6296e-05 prot_Q9CZW4 + pmet_MA-R00377 → ATP + CoA + DHA  (cytosol)
   Genes: Acsl3

966. (No5) (MA-R00377No5)
   4.6296e-05 prot_Q9QUJ7 + pmet_MA-R00377 → ATP + CoA + DHA  (cytosol)
   Genes: Acsl4

967. (No6) (MA-R00377No6)
   4.6296e-05 prot_Q8JZR0 + pmet_MA-R00377 → ATP + CoA + DHA  (cytosol)
   Genes: Acsl5

968. (No7) (MA-R00377No7)
   4.6296e-05 prot_Q91WC3 + pmet_MA-R00377 → ATP + CoA + DHA  (cytosol)
   Genes: Acsl6

969. (No8) (MA-R00377No8)
   4.6296e-05 prot_Q5F2C3 + pmet_MA-R00377 → ATP + CoA + DHA  (cytosol)
   Genes: Meikin

970. (No9) (MA-R00377No9)
   4.6296e-05 prot_O35488 + pmet_MA-R00377 → ATP + CoA + DHA  (cytosol)
   Genes: Slc27a2

971. (arm) (arm_MA-R00381)
   (11Z,14Z,17Z)-eicosatrienoic acid + ATP + CoA → pmet_MA-R00381  (cytosol)
   Genes: Acsbg1 or Acsbg2 or Acsl1 or Acsl3 or Acsl4 or Acsl5 or Acsl6 or Meikin or Slc27a2

972. (No1) (MA-R00381No1)
   4.6296e-05 prot_Q99PU5 + pmet_MA-R00381 → (11Z,14Z,17Z)-eicosatrienoyl-CoA + AMP + PPi  (cytosol)
   Genes: Acsbg1

973. (reversible) (arm) (arm_MA-R00381_REV)
   (11Z,14Z,17Z)-eicosatrienoyl-CoA + AMP + PPi → pmet_MA-R00381_REV  (cytosol)
   Genes: Acsbg1 or Acsbg2 or Acsl1 or Acsl3 or Acsl4 or Acsl5 or Acsl6 or Meikin or Slc27a2

974. (reversible) (No1) (MA-R00381_REVNo1)
   4.6296e-05 prot_Q99PU5 + pmet_MA-R00381_REV → (11Z,14Z,17Z)-eicosatrienoic acid + ATP + CoA  (cytosol)
   Genes: Acsbg1

975. (reversible) (No2) (MA-R00381_REVNo2)
   4.6296e-05 prot_Q2XU92 + pmet_MA-R00381_REV → (11Z,14Z,17Z)-eicosatrienoic acid + ATP + CoA  (cytosol)
   Genes: Acsbg2

976. (reversible) (No3) (MA-R00381_REVNo3)
   4.6296e-05 prot_P41216 + pmet_MA-R00381_REV → (11Z,14Z,17Z)-eicosatrienoic acid + ATP + CoA  (cytosol)
   Genes: Acsl1

977. (reversible) (No4) (MA-R00381_REVNo4)
   4.6296e-05 prot_Q9CZW4 + pmet_MA-R00381_REV → (11Z,14Z,17Z)-eicosatrienoic acid + ATP + CoA  (cytosol)
   Genes: Acsl3

978. (reversible) (No5) (MA-R00381_REVNo5)
   4.6296e-05 prot_Q9QUJ7 + pmet_MA-R00381_REV → (11Z,14Z,17Z)-eicosatrienoic acid + ATP + CoA  (cytosol)
   Genes: Acsl4

979. (reversible) (No6) (MA-R00381_REVNo6)
   4.6296e-05 prot_Q8JZR0 + pmet_MA-R00381_REV → (11Z,14Z,17Z)-eicosatrienoic acid + ATP + CoA  (cytosol)
   Genes: Acsl5

980. (reversible) (No7) (MA-R00381_REVNo7)
   4.6296e-05 prot_Q91WC3 + pmet_MA-R00381_REV → (11Z,14Z,17Z)-eicosatrienoic acid + ATP + CoA  (cytosol)
   Genes: Acsl6

981. (reversible) (No8) (MA-R00381_REVNo8)
   4.6296e-05 prot_Q5F2C3 + pmet_MA-R00381_REV → (11Z,14Z,17Z)-eicosatrienoic acid + ATP + CoA  (cytosol)
   Genes: Meikin

982. (reversible) (No9) (MA-R00381_REVNo9)
   4.6296e-05 prot_O35488 + pmet_MA-R00381_REV → (11Z,14Z,17Z)-eicosatrienoic acid + ATP + CoA  (cytosol)
   Genes: Slc27a2

983. (No2) (MA-R00381No2)
   4.6296e-05 prot_Q2XU92 + pmet_MA-R00381 → (11Z,14Z,17Z)-eicosatrienoyl-CoA + AMP + PPi  (cytosol)
   Genes: Acsbg2

984. (No3) (MA-R00381No3)
   4.6296e-05 prot_P41216 + pmet_MA-R00381 → (11Z,14Z,17Z)-eicosatrienoyl-CoA + AMP + PPi  (cytosol)
   Genes: Acsl1

985. (No4) (MA-R00381No4)
   4.6296e-05 prot_Q9CZW4 + pmet_MA-R00381 → (11Z,14Z,17Z)-eicosatrienoyl-CoA + AMP + PPi  (cytosol)
   Genes: Acsl3

986. (No5) (MA-R00381No5)
   4.6296e-05 prot_Q9QUJ7 + pmet_MA-R00381 → (11Z,14Z,17Z)-eicosatrienoyl-CoA + AMP + PPi  (cytosol)
   Genes: Acsl4

987. (No6) (MA-R00381No6)
   4.6296e-05 prot_Q8JZR0 + pmet_MA-R00381 → (11Z,14Z,17Z)-eicosatrienoyl-CoA + AMP + PPi  (cytosol)
   Genes: Acsl5

988. (No7) (MA-R00381No7)
   4.6296e-05 prot_Q91WC3 + pmet_MA-R00381 → (11Z,14Z,17Z)-eicosatrienoyl-CoA + AMP + PPi  (cytosol)
   Genes: Acsl6

989. (No8) (MA-R00381No8)
   4.6296e-05 prot_Q5F2C3 + pmet_MA-R00381 → (11Z,14Z,17Z)-eicosatrienoyl-CoA + AMP + PPi  (cytosol)
   Genes: Meikin

990. (No9) (MA-R00381No9)
   4.6296e-05 prot_O35488 + pmet_MA-R00381 → (11Z,14Z,17Z)-eicosatrienoyl-CoA + AMP + PPi  (cytosol)
   Genes: Slc27a2

991. (arm) (arm_MA-R00385)
   13,16,19-docosatrienoic acid + ATP + CoA → pmet_MA-R00385  (cytosol)
   Genes: Acsbg1 or Acsbg2 or Acsl1 or Acsl3 or Acsl4 or Acsl5 or Acsl6 or Meikin or Slc27a2

992. (No1) (MA-R00385No1)
   4.6296e-05 prot_Q99PU5 + pmet_MA-R00385 → 13,16,19-docosatrienoyl-CoA + AMP + PPi  (cytosol)
   Genes: Acsbg1

993. (reversible) (arm) (arm_MA-R00385_REV)
   13,16,19-docosatrienoyl-CoA + AMP + PPi → pmet_MA-R00385_REV  (cytosol)
   Genes: Acsbg1 or Acsbg2 or Acsl1 or Acsl3 or Acsl4 or Acsl5 or Acsl6 or Meikin or Slc27a2

994. (reversible) (No1) (MA-R00385_REVNo1)
   4.6296e-05 prot_Q99PU5 + pmet_MA-R00385_REV → 13,16,19-docosatrienoic acid + ATP + CoA  (cytosol)
   Genes: Acsbg1

995. (reversible) (No2) (MA-R00385_REVNo2)
   4.6296e-05 prot_Q2XU92 + pmet_MA-R00385_REV → 13,16,19-docosatrienoic acid + ATP + CoA  (cytosol)
   Genes: Acsbg2

996. (reversible) (No3) (MA-R00385_REVNo3)
   4.6296e-05 prot_P41216 + pmet_MA-R00385_REV → 13,16,19-docosatrienoic acid + ATP + CoA  (cytosol)
   Genes: Acsl1

997. (reversible) (No4) (MA-R00385_REVNo4)
   4.6296e-05 prot_Q9CZW4 + pmet_MA-R00385_REV → 13,16,19-docosatrienoic acid + ATP + CoA  (cytosol)
   Genes: Acsl3

998. (reversible) (No5) (MA-R00385_REVNo5)
   4.6296e-05 prot_Q9QUJ7 + pmet_MA-R00385_REV → 13,16,19-docosatrienoic acid + ATP + CoA  (cytosol)
   Genes: Acsl4

999. (reversible) (No6) (MA-R00385_REVNo6)
   4.6296e-05 prot_Q8JZR0 + pmet_MA-R00385_REV → 13,16,19-docosatrienoic acid + ATP + CoA  (cytosol)
   Genes: Acsl5

1000. (reversible) (No7) (MA-R00385_REVNo7)
   4.6296e-05 prot_Q91WC3 + pmet_MA-R00385_REV → 13,16,19-docosatrienoic acid + ATP + CoA  (cytosol)
   Genes: Acsl6

1001. (reversible) (No8) (MA-R00385_REVNo8)
   4.6296e-05 prot_Q5F2C3 + pmet_MA-R00385_REV → 13,16,19-docosatrienoic acid + ATP + CoA  (cytosol)
   Genes: Meikin

1002. (reversible) (No9) (MA-R00385_REVNo9)
   4.6296e-05 prot_O35488 + pmet_MA-R00385_REV → 13,16,19-docosatrienoic acid + ATP + CoA  (cytosol)
   Genes: Slc27a2

1003. (No2) (MA-R00385No2)
   4.6296e-05 prot_Q2XU92 + pmet_MA-R00385 → 13,16,19-docosatrienoyl-CoA + AMP + PPi  (cytosol)
   Genes: Acsbg2

1004. (No3) (MA-R00385No3)
   4.6296e-05 prot_P41216 + pmet_MA-R00385 → 13,16,19-docosatrienoyl-CoA + AMP + PPi  (cytosol)
   Genes: Acsl1

1005. (No4) (MA-R00385No4)
   4.6296e-05 prot_Q9CZW4 + pmet_MA-R00385 → 13,16,19-docosatrienoyl-CoA + AMP + PPi  (cytosol)
   Genes: Acsl3

1006. (No5) (MA-R00385No5)
   4.6296e-05 prot_Q9QUJ7 + pmet_MA-R00385 → 13,16,19-docosatrienoyl-CoA + AMP + PPi  (cytosol)
   Genes: Acsl4

1007. (No6) (MA-R00385No6)
   4.6296e-05 prot_Q8JZR0 + pmet_MA-R00385 → 13,16,19-docosatrienoyl-CoA + AMP + PPi  (cytosol)
   Genes: Acsl5

1008. (No7) (MA-R00385No7)
   4.6296e-05 prot_Q91WC3 + pmet_MA-R00385 → 13,16,19-docosatrienoyl-CoA + AMP + PPi  (cytosol)
   Genes: Acsl6

1009. (No8) (MA-R00385No8)
   4.6296e-05 prot_Q5F2C3 + pmet_MA-R00385 → 13,16,19-docosatrienoyl-CoA + AMP + PPi  (cytosol)
   Genes: Meikin

1010. (No9) (MA-R00385No9)
   4.6296e-05 prot_O35488 + pmet_MA-R00385 → 13,16,19-docosatrienoyl-CoA + AMP + PPi  (cytosol)
   Genes: Slc27a2

1011. (arm) (arm_MA-R00389)
   10,13,16,19-docosatetraenoic acid + ATP + CoA → pmet_MA-R00389  (cytosol)
   Genes: Acsbg1 or Acsbg2 or Acsl1 or Acsl3 or Acsl4 or Acsl5 or Acsl6 or Meikin or Slc27a2

1012. (No1) (MA-R00389No1)
   4.6296e-05 prot_Q99PU5 + pmet_MA-R00389 → 10,13,16,19-docosatetraenoyl-CoA + AMP + PPi  (cytosol)
   Genes: Acsbg1

1013. (reversible) (arm) (arm_MA-R00389_REV)
   10,13,16,19-docosatetraenoyl-CoA + AMP + PPi → pmet_MA-R00389_REV  (cytosol)
   Genes: Acsbg1 or Acsbg2 or Acsl1 or Acsl3 or Acsl4 or Acsl5 or Acsl6 or Meikin or Slc27a2

1014. (reversible) (No1) (MA-R00389_REVNo1)
   4.6296e-05 prot_Q99PU5 + pmet_MA-R00389_REV → 10,13,16,19-docosatetraenoic acid + ATP + CoA  (cytosol)
   Genes: Acsbg1

1015. (reversible) (No2) (MA-R00389_REVNo2)
   4.6296e-05 prot_Q2XU92 + pmet_MA-R00389_REV → 10,13,16,19-docosatetraenoic acid + ATP + CoA  (cytosol)
   Genes: Acsbg2

1016. (reversible) (No3) (MA-R00389_REVNo3)
   4.6296e-05 prot_P41216 + pmet_MA-R00389_REV → 10,13,16,19-docosatetraenoic acid + ATP + CoA  (cytosol)
   Genes: Acsl1

1017. (reversible) (No4) (MA-R00389_REVNo4)
   4.6296e-05 prot_Q9CZW4 + pmet_MA-R00389_REV → 10,13,16,19-docosatetraenoic acid + ATP + CoA  (cytosol)
   Genes: Acsl3

1018. (reversible) (No5) (MA-R00389_REVNo5)
   4.6296e-05 prot_Q9QUJ7 + pmet_MA-R00389_REV → 10,13,16,19-docosatetraenoic acid + ATP + CoA  (cytosol)
   Genes: Acsl4

1019. (reversible) (No6) (MA-R00389_REVNo6)
   4.6296e-05 prot_Q8JZR0 + pmet_MA-R00389_REV → 10,13,16,19-docosatetraenoic acid + ATP + CoA  (cytosol)
   Genes: Acsl5

1020. (reversible) (No7) (MA-R00389_REVNo7)
   4.6296e-05 prot_Q91WC3 + pmet_MA-R00389_REV → 10,13,16,19-docosatetraenoic acid + ATP + CoA  (cytosol)
   Genes: Acsl6

1021. (reversible) (No8) (MA-R00389_REVNo8)
   4.6296e-05 prot_Q5F2C3 + pmet_MA-R00389_REV → 10,13,16,19-docosatetraenoic acid + ATP + CoA  (cytosol)
   Genes: Meikin

1022. (reversible) (No9) (MA-R00389_REVNo9)
   4.6296e-05 prot_O35488 + pmet_MA-R00389_REV → 10,13,16,19-docosatetraenoic acid + ATP + CoA  (cytosol)
   Genes: Slc27a2

1023. (No2) (MA-R00389No2)
   4.6296e-05 prot_Q2XU92 + pmet_MA-R00389 → 10,13,16,19-docosatetraenoyl-CoA + AMP + PPi  (cytosol)
   Genes: Acsbg2

1024. (No3) (MA-R00389No3)
   4.6296e-05 prot_P41216 + pmet_MA-R00389 → 10,13,16,19-docosatetraenoyl-CoA + AMP + PPi  (cytosol)
   Genes: Acsl1

1025. (No4) (MA-R00389No4)
   4.6296e-05 prot_Q9CZW4 + pmet_MA-R00389 → 10,13,16,19-docosatetraenoyl-CoA + AMP + PPi  (cytosol)
   Genes: Acsl3

1026. (No5) (MA-R00389No5)
   4.6296e-05 prot_Q9QUJ7 + pmet_MA-R00389 → 10,13,16,19-docosatetraenoyl-CoA + AMP + PPi  (cytosol)
   Genes: Acsl4

1027. (No6) (MA-R00389No6)
   4.6296e-05 prot_Q8JZR0 + pmet_MA-R00389 → 10,13,16,19-docosatetraenoyl-CoA + AMP + PPi  (cytosol)
   Genes: Acsl5

1028. (No7) (MA-R00389No7)
   4.6296e-05 prot_Q91WC3 + pmet_MA-R00389 → 10,13,16,19-docosatetraenoyl-CoA + AMP + PPi  (cytosol)
   Genes: Acsl6